Atrazine degradation in Lactobacillus delbrueckii subsp. indicus
Subsystem of Lactobacillus delbrueckii subsp. indicus strain JCM 15610 (Tjmoutinho/Lactobacillus), a genome-scale metabolic model of Lactobacillus delbrueckii subsp. indicus. It holds 4 reactions and 3 genes.
The model file names no subsystems; reactions are grouped by the subsystem or pathway that their identifiers have in BiGG, VMH, KEGG or MetaCyc, so a group may be only a fragment of its pathway.

1. rxn04779, EC 3.5.4.-
   H2O + H+ + Cyromazine <=> NH3 + N-Cyclopropylammeline  (cytosol)
   Genes: 249265_._3_._peg_._315

2. rxn04780, EC 3.5.4.-
   H2O + H+ + N-Cyclopropylammeline <=> NH3 + N-Cyclopropylammelide  (cytosol)
   Genes: 249265_._3_._peg_._315

3. rxn04781, EC 3.5.4.-
   H2O + H+ + N-Cyclopropylammelide <=> Cyanuric acid + Cyclopropylamine  (cytosol)
   Genes: 249265_._3_._peg_._315

4. biuret amidohydrolase, EC 3.5.1.84
   H2O + Biuret <=> NH3 + Allophanate  (cytosol)
   Genes: 249265_._3_._peg_._100 or 249265_._3_._peg_._721

Genes: 249265_._3_._peg_._315, 249265_._3_._peg_._100, 249265_._3_._peg_._721